One subsystem of AGORA2 Staphylococcus aureus M0150, a genome-scale metabolic model of Staphylococcus aureus M0150, version 2.01: 24 reactions and 25 genes.

reaction | equation | compartment | EC | gene rule | PMID
5-deoxyadenosine nuclosidase | 5-Deoxyadenosine + H2O -> 5-deoxyribose + Adenine | cytosol | - | - | -
acetylornithine transaminase | N(2)-acetyl-L-ornithine + 2-Oxoglutarate <-> 2-acetamido-5-oxopentanoate + L-glutamate | cytosol | 2.6.1.11 | 1157012.3.983_7.peg | -
ornithine transacetylase | N(2)-acetyl-L-ornithine + L-glutamate <-> N-acetyl-L-glutamate(2-) + Ornithine | cytosol | 2.3.1.35 | 1157012.3.134_17.peg | -
acetylglutamate kinase | N-acetyl-L-glutamate(2-) + ATP -> N-acetyl-L-gamma-glutamyl phosphate(3-) + ADP | cytosol | 2.7.2.8 | 1157012.3.982_19_1.peg | -
ornithine transaminase | 2-Oxoglutarate + Ornithine -> L-Glutamate 5-semialdehyde + L-glutamate | cytosol | 2.6.1.13 | SWS_RS09080 | -
Adenosylmethionine Decarboxylase | S-Adenosyl-L-methionine + H+ -> S-Adenosylmethioninamine + CO2 | cytosol | 4.1.1.50 | - | -
allophanate hydrolase | Allophanate + H2O + 3 H+ -> 2 CO2 + 2 Ammonium | cytosol | 3.5.1.54 | (SWS_RS11655 or SWS_RS16485) and (SWS_RS16480 or SWS_RS11660) | -
amidase | 4-Guanidinobutanamide + H2O -> 4-Guanidinobutanoate + Ammonium | cytosol | 3.5.1.4 | SWS_RS04860 | -
amidase | H2O + 2-Phenylacetamide -> Ammonium + phenylacetate | cytosol | 3.5.1.4 | SWS_RS04860 | -
amidase | Acetamide + H2O -> Acetate + Ammonium | cytosol | 3.5.1.4 | SWS_RS04860 | -
amidase | Acrylamide + H2O -> acrylate + Ammonium | cytosol | 3.5.1.4 | SWS_RS04860 | -
Arginine deiminase | L-arginine + H2O -> L-citrulline + Ammonium | cytosol | 3.5.3.6 | SWS_RS07855 | -
arginine decarboxylase | L-arginine + H+ -> agmatinium(2+) + CO2 | cytosol | 4.1.1.19 | SWS_RS10410 | -
agmatinase | agmatinium(2+) + H2O -> Putrescine + Urea | cytosol | 3.5.3.11 | - | -
urease | H2O + 2 H+ + Urea -> CO2 + 2 Ammonium | cytosol | 3.5.1.5 | (SWS_RS06155 and SWS_RS06160 and SWS_RS06150) or (SWS_RS06180 and SWS_RS06165 and SWS_RS06175 and SWS_RS06170) | -
Carbamate kinase | ATP + CO2 + Ammonium <-> ADP + Carbamoyl phosphate + 2 H+ | cytosol | 2.7.2.2 | SWS_RS13770 or SWS_RS07840 | -
L-Erythro-4-Hydroxyglutamate:2-Oxoglutarate Aminotransferase | 2-Oxoglutarate + erythro-4-hydroxy-L-glutamate(1-) -> 4-hydroxy-2-oxoglutarate(2-) + L-glutamate | cytosol | 2.6.1.1 | SWS_RS04490 | -
methylthioadenosine nucleosidase | 5-Methylthioadenosine + H2O -> 5-Methylthio-D-ribose + Adenine | cytosol | 3.2.2.16 | SWS_RS16430 and SWS_RS16430 | -
Nitric Oxide Synthase (Intermediate Forming) | L-arginine + H+ + NADPH + O2 -> H2O + NADP+ + N-(omega)-Hydroxyarginine | cytosol | 1.14.13.39 | SWS_RS18115 | -
N-(omega)-Hydroxyarginine,NADPH:oxygen oxidoreductase (nitric-oxide-forming) | NADPH + 2 N-(omega)-Hydroxyarginine + 2 O2 -> 2 L-citrulline + 2 H2O + H+ + NADP+ + 2 Nitric oxide | cytosol | 1.14.13.165 | SWS_RS18115 | -
L-ProlineNADP+ 5-oxidoreductase | NADP+ + L-proline <-> 1-Pyrroline-5-carboxylate + 2 H+ + NADPH | cytosol | 1.5.1.2 | SWS_RS15965 | -
L-ProlineNAD+ 5-Oxidoreductase | NAD+ + L-proline -> 1-Pyrroline-5-carboxylate + 2 H+ + NADH | cytosol | 1.5.1.2, 1.5.99.8 | SWS_RS15965 | -
Proline Dehydrogenase | FAD + L-proline -> 1-Pyrroline-5-carboxylate + FADH2 + H+ | cytosol | 1.5.-.-, 1.5.99.8 | SWS_RS17200 | -
Proline dehydrogenase (trans-4-Hydroxy-L-proline) | trans-4-hydroxy-L-proline + FAD <-> L-1-Pyrroline-3-hydroxy-5-carboxylate + FADH2 + H+ | cytosol | 1.5.99.8 | SWS_RS17200 | -

Genes: 1157012.3.982_19_1.peg, 1157012.3.983_7.peg, SWS_RS11655, SWS_RS16485, SWS_RS16480, SWS_RS11660, SWS_RS04860, SWS_RS07855, SWS_RS10410, SWS_RS13770, SWS_RS07840, SWS_RS04490, SWS_RS16430, SWS_RS18115, SWS_RS09080, 1157012.3.134_17.peg, SWS_RS15965, SWS_RS17200, SWS_RS06155, SWS_RS06160, SWS_RS06150, SWS_RS06180, SWS_RS06165, SWS_RS06175, SWS_RS06170

Subsystem: Arginine and proline metabolism